One subsystem of The Consensus Genome-Scale Metabolic Model of Yeast (hongzhonglu/digital_cell_course), a genome-scale metabolic model of Saccharomyces cerevisiae S288C: 26 reactions.

1. 4-hydroxy-2-oxoglutarate transport
   4-hydroxy-2-oxoglutarate [cytoplasm] <=> 4-hydroxy-2-oxoglutarate [peroxisome]
   MetaNetX MNXR95001

2. acetylcarnitine transport
   O-acetylcarnitine [peroxisome] => O-acetylcarnitine [cytoplasm]
   MetaNetX MNXR95412

3. AKG transporter, peroxisome
   2-oxoglutarate [cytoplasm] <=> 2-oxoglutarate [peroxisome]
   MetaNetX MNXR95663

4. aspartate-glutamate transporter
   L-aspartate [cytoplasm] + L-glutamate [peroxisome] <=> L-aspartate [peroxisome] + L-glutamate [cytoplasm]
   MetaNetX MNXR96083

5. carnitine transport
   (R)-carnitine [cytoplasm] => (R)-carnitine [peroxisome]
   MetaNetX MNXR96906

6. carnitine-acetylcarnitine carrier
   (R)-carnitine [cytoplasm] + O-acetylcarnitine [peroxisome] => (R)-carnitine [peroxisome] + O-acetylcarnitine [cytoplasm]
   MetaNetX MNXR96898

7. CO2 transport
   CO2 [cytoplasm] <=> CO2 [peroxisome]
   MetaNetX MNXR96810

8. coenzyme A transport
   CoA [peroxisome] <=> CoA [cytoplasm]
   MetaNetX MNXR96815

9. diphosphate transport
   diphosphate [cytoplasm] <=> diphosphate [peroxisome]
   MetaNetX MNXR103112

10. fatty acid transport
   octanoate [cytoplasm] <=> octanoate [peroxisome]
   MetaNetX MNXR99126

11. glyoxylate transport
   glyoxylate [cytoplasm] <=> glyoxylate [peroxisome]
   MetaNetX MNXR100306

12. H+ diffusion
   H+ [cytoplasm] <=> H+ [peroxisome]
   MetaNetX MNXR100765

13. L-erythro-4-hydroxyglutamate transport
   erythro-4-hydroxy-L-glutamic acid [cytoplasm] <=> erythro-4-hydroxy-L-glutamic acid [peroxisome]
   MetaNetX MNXR97841

14. NMN transport
   NMN [cytoplasm] <=> NMN [peroxisome]
   MetaNetX MNXR101972

15. O2 transport
   oxygen [cytoplasm] <=> oxygen [peroxisome]
   MetaNetX MNXR102090

16. oxidized thioredoxin transport
   TRX1 disulphide [cytoplasm] <=> TRX1 disulphide [peroxisome]
   MetaNetX MNXR104921

17. reduced thioredoxin transport
   TRX1 [cytoplasm] <=> TRX1 [peroxisome]

18. tyrosine transport
   L-tyrosine [cytoplasm] <=> L-tyrosine [peroxisome]
   MetaNetX MNXR105002

19. water diffusion
   H2O [cytoplasm] <=> H2O [peroxisome]
   MetaNetX MNXR98641

20. butyrate (n-C4:0) transport, cytoplasm-peroxisome
   butyrate [cytoplasm] <=> butyrate [peroxisome]

21. hexanoate (n-C6:0) transport, cytoplasm-peroxisome
   hexanoate [cytoplasm] <=> hexanoate [peroxisome]
   MetaNetX MNXR100750

22. 3-(4-hydroxyphenyl)pyruvate transport
   3-(4-hydroxyphenyl)pyruvate [cytoplasm] + H+ [cytoplasm] <=> 3-(4-hydroxyphenyl)pyruvate [peroxisome] + H+ [peroxisome]
   MetaNetX MNXR94845
   Note: added after Gapfilling (PR #185); seed:rxn09802; unknown transporter

23. propionate transport, cytosol
   propionate [peroxisome] <=> propionate [cytoplasm]
   Note: added for FA ester pathways (PR #190)

24. citrate/isocitrate antiport
   citrate [cytoplasm] + isocitrate [peroxisome] <=> citrate [peroxisome] + isocitrate [cytoplasm]
   MetaNetX MNXR96755

25. citrate/malate antiport
   (S)-malate [cytoplasm] + citrate [peroxisome] <=> (S)-malate [peroxisome] + citrate [cytoplasm]
   MetaNetX MNXR96753

26. malate/oxaloacetate shuttle
   (S)-malate [peroxisome] + oxaloacetate [cytoplasm] <=> (S)-malate [cytoplasm] + oxaloacetate [peroxisome]
   MetaNetX MNXR101346

Subsystem: Transport [c, p]